One subsystem of Path2Models BMID000000141368, a genome-scale metabolic model of Pelodictyon phaeoclathratiforme (strain DSM 5477 / BU-1): 2 reactions and 2 genes.
The model assigns no subsystems; reactions are grouped by the KEGG pathway of their KEGG reaction, so a group may be only a fragment of its pathway. Arrows are two-way because the pipeline did not curate directions.

1. L-tyrosine:2-oxoglutarate aminotransferase, EC 2.6.1.1, 2.6.1.5, 2.6.1.57, 2.6.1.9
   2-oxoglutarate + L-tyrosine zwitterion ⇌ 3-(4-hydroxyphenyl)pyruvate + L-glutamate  (intracellular)
   Genes: Ppha_1193 or Ppha_1156

2. L-Tyrosine:oxygen oxidoreductase (deaminating), EC 1.4.3.2
   H(+) + H2O + dioxygen + L-tyrosine zwitterion ⇌ H(+) + NH4(+) + 3-(4-hydroxyphenyl)pyruvate + hydrogen peroxide  (intracellular)
   Genes: Ppha_1156 or Ppha_1193

Genes: Ppha_1193, Ppha_1156

Subsystem: Isoquinoline alkaloid biosynthesis